De Novo Triacylglycerol Biosynthesis TG(20:0/20:3(5Z,8Z,11Z)/22:5(4Z,7Z,10Z,13Z,16Z)) (SMP0067491, PW068501)

Organism: Mus musculus
Category: Metabolic

Reactions
1. NADH + Dihydroxyacetone phosphate + Hydrogen Ion => NAD + Glycerol 3-phosphate; catalysed by Glycerol-3-phosphate dehydrogenase [NAD(+)], cytoplasmic (Gpd1)
2. Eicosanoyl-CoA + Glycerol 3-phosphate => Coenzyme A + LPA(20:0/0:0); catalysed by Glycerol-3-phosphate acyltransferase 1, mitochondrial (Gpam)
3. Transport: LPA(20:0/0:0) [Mitochondrial Outer Membrane] => LPA(20:0/0:0) [Endoplasmic Reticulum Membrane]
4. LPA(20:0/0:0) + Meadoyl-CoA => Coenzyme A + PA(20:0/20:3(5Z,8Z,11Z)); catalysed by 1-acyl-sn-glycerol-3-phosphate acyltransferase beta (Agpat2)
5. PA(20:0/20:3(5Z,8Z,11Z)) + Water => DG(20:0/20:3(5Z,8Z,11Z)/0:0) + Phosphate; catalysed by Phosphatidate phosphatase LPIN1 (Lpin1)
6. DG(20:0/20:3(5Z,8Z,11Z)/0:0) + Osbondoyl-CoA => Coenzyme A + TG(20:0/20:3(5Z,8Z,11Z)/22:5(4Z,7Z,10Z,13Z,16Z)); catalysed by Diacylglycerol O-acyltransferase 1 (Dgat1)

Linked pathways
Glycolysis via Dihydroxyacetone phosphate

Proteins
Diacylglycerol O-acyltransferase 1 (Dgat1, Q9Z2A7); Glycerol-3-phosphate acyltransferase 1, mitochondrial (Gpam, Q61586); Phosphatidate phosphatase LPIN1 (Lpin1, Q91ZP3); 1-acyl-sn-glycerol-3-phosphate acyltransferase beta (Agpat2, Q8K3K7); Glycerol-3-phosphate dehydrogenase [NAD(+)], cytoplasmic (Gpd1, P13707)

Metabolites
Coenzyme A; DG(20:0/20:3(5Z,8Z,11Z)/0:0); Dihydroxyacetone phosphate; Eicosanoyl-CoA; Glycerol 3-phosphate; Hydrogen Ion; LPA(20:0/0:0); Meadoyl-CoA; NAD; NADH; Osbondoyl-CoA; PA(20:0/20:3(5Z,8Z,11Z)); Phosphate; TG(20:0/20:3(5Z,8Z,11Z)/22:5(4Z,7Z,10Z,13Z,16Z)); Water

Description
A triglyceride (TG, triacylglycerol, TAG, or triacylglyceride) is an ester derived from glycerol and three fatty acids. Triglycerides are the main constituents of body fat in humans and other animals, as well as vegetable fat. They are also present in the blood to enable the bidirectional transference of adipose fat and blood glucose from the liver, and are a major component of human skin oils (Wikipedia). De novo biosynthesis of triglycerides is also known as the phosphatidic acid pathway, and it is mainly associated with the liver and adipose tissue. All membrane-localized enzymes are coloured dark green in the image. First, dihydroxyacetone phosphate (or glycerone phosphate) from glycolysis is used by the cytosolic enzyme glycerol-3-phosphate dehydrogenase [NAD(+)] to synthesize sn-glycerol 3-phosphate. Second, the mitochondrial outer membrane enzyme glycerol-3-phosphate acyltransferase esterifies an acyl-group to the sn-1 position of sn-glycerol 3-phosphate to form 1-acyl-sn-glycerol 3-phosphate (lysophosphatidic acid or LPA). The next three steps are localized to the endoplasmic reticulum membrane. The enzyme 1-acyl-sn-glycerol-3-phosphate acyltransferase converts LPA into phosphatidic acid (1,2-diacyl-sn-glycerol 3-phosphate) by esterifying an acyl-group to the sn-2 position of the glycerol backbone. Next, magnesium-dependent phosphatidate phosphatase catalyzes the conversion of phosphatidic acid into diacylglycerol. Last, the enzyme diacylglycerol O-acyltransferase synthesizes triacylglycerol from diacylglycerol and a fatty acyl-CoA.